One subsystem of 1134687.230 (emmamglass/ProbioticsAndWomensHealth), a genome-scale metabolic model of Klebsiella michiganensis: 18 reactions and 22 genes.
The model file names no subsystems; reactions are grouped by the subsystem or pathway that their identifiers have in BiGG, VMH, KEGG or MetaCyc, so a group may be only a fragment of its pathway.
Identifiers like koc:AB185_06330 are KEGG genes, often of other species, which seem to stand in for this genome's matching genes.

1. (S)-2-acetolactate pyruvate-lyase (carboxylating), EC 2.2.1.6, 4.1.3.18
   2 Pyruvate + H+ → CO2 + (2S)-2-hydroxy-2-methyl-3-oxobutanoate  (cytosol)
   Genes: koc:AB185_06330 or koe:A225_5759 or rub:GBA63_11955 or kox:KOX_10870 or koe:A225_3353 or kom:HR38_09595 or kox:KOX_06425 or kox:KOX_07450

2. (R)-2,3-Dihydroxy-3-methylbutanoate:NADP+ oxidoreductase (isomerizing), EC 1.1.1.86
   NADPH + H+ + (2S)-2-hydroxy-2-methyl-3-oxobutanoate ⇌ NADP + (2R)-2,3-dihydroxy-3-methylbutanoate  (cytosol)
   Genes: kox:KOX_07475

3. (R)-2,3-Dihydroxy-3-methylbutanoate hydro-lyase, EC 4.2.1.9
   (2R)-2,3-dihydroxy-3-methylbutanoate → H2O + 3-Methyl-2-oxobutanoate  (cytosol)
   Genes: koc:AB185_06315

4. Valine--Pyruvate Aminotransferase, EC 2.6.1.66
   Pyruvate + L-Valine ⇌ L-Alanine + 3-Methyl-2-oxobutanoate  (cytosol)
   Genes: kox:KOX_26405 or kox:KOX_05660 or lhk:LHK_02491

5. 2-Isopropylmalate Synthase, EC 2.3.3.13, 4.1.3.12
   H2O + Acetyl-CoA + 3-Methyl-2-oxobutanoate → 2-Isopropylmalate + CoA + H+  (cytosol)
   Genes: kox:KOX_10855 or bpb:bpr_I2255 or rim:ROI_02210 or rho:RHOM_13905 or kox:KOX_00490

6. Isopropylmalate Isomerase, EC 4.2.1.33
   2-Isopropylmalate ⇌ H2O + 2-Isopropylmaleate  (cytosol)
   Genes: kox:KOX_10840 or koc:AB185_31595

7. Isopropylmalate Isomerase, EC 4.2.1.33
   3-Isopropylmalate ⇌ 2-Isopropylmaleate + H2O  (cytosol)
   Genes: kox:KOX_10840 or koc:AB185_31595

8. (S)-2-Acetolactate methylmutase, EC 1.1.1.86, 5.4.99.3
   (2S)-2-hydroxy-2-methyl-3-oxobutanoate ⇌ 2-Oxo-3-hydroxyisovalerate  (cytosol)
   Genes: kox:KOX_07475

9. (R)-2,3-Dihydroxy-3-methylbutanoate:NADP+ oxidoreductase, EC 1.1.1.86
   NADP + 2,3-Dihydroxy-isovalerate ⇌ NADPH + H+ + 2-Oxo-3-hydroxyisovalerate  (cytosol)
   Genes: kox:KOX_07475

10. L-Isoleucine:NAD+ oxidoreductase(deaminating), EC 1.4.1.9
   L-Isoleucine + H2O + NAD ⇌ 3MOP + NADH + NH3 + H+  (cytosol)
   Genes: blas:BSY18_22

11. (R)-2-Methylmalate Hydro-Lyase, EC 4.2.1.35
   D-Citramalate ⇌ H2O + Citraconate  (cytosol)
   Genes: kox:KOX_10840 or koc:AB185_31595

12. 2-methylmaleate hydratase
   Citraconate + H2O ⇌ D-erythro-3-Methylmalate  (cytosol)
   Genes: kox:KOX_10840 or koc:AB185_31595

13. (2R,3S)-3-methylmalate:NAD+ oxidoreductase, EC 1.1.1.85
   NAD + D-erythro-3-Methylmalate → NADH + CO2 + 2-Oxobutyrate  (cytosol)
   Genes: kox:KOX_10850

14. Acetolactate Synthase, EC 2.2.1.6
   Pyruvate + H+ + 2-Oxobutyrate ⇌ CO2 + 2-Aceto-2-hydroxybutanoate  (cytosol)
   Genes: koc:AB185_06330 or koe:A225_5759 or rub:GBA63_11955 or kox:KOX_10870 or koe:A225_3353 or kom:HR38_09595 or kox:KOX_06425 or kox:KOX_07450

15. (S)-2-Aceto-2-hydroxybutanoate:NADP+ oxidoreductase (isomerizing), EC 1.1.1.86, 5.4.99.3
   2-Aceto-2-hydroxybutanoate ⇌ (R)-3-Hydroxy-3-methyl-2-oxopentanoate  (cytosol)
   Genes: kox:KOX_07475

16. (R)-2,3-Dihydroxy-3-methylpentanoate:NADP+ oxidoreductase, EC 1.1.1.86
   NADP + 2,3-Dihydroxy-3-methylvalerate ⇌ NADPH + H+ + (R)-3-Hydroxy-3-methyl-2-oxopentanoate  (cytosol)
   Genes: kox:KOX_07475

17. Dihydroxy-Acid Dehydratase, EC 4.2.1.9
   2,3-Dihydroxy-3-methylvalerate → H2O + 3MOP  (cytosol)
   Genes: koc:AB185_06315

18. (2R,3S)-3-isopropylmalate:NAD+ oxidoreductase, EC 1.1.1.85
   NAD + 3-Isopropylmalate ⇌ 2-isopropyl-3-oxosuccinate + NADH + H+  (cytosol)
   Genes: kox:KOX_10850

Genes: koc:AB185_06330, koe:A225_5759, rub:GBA63_11955, kox:KOX_10870, koe:A225_3353, kom:HR38_09595, kox:KOX_06425, kox:KOX_07450, kox:KOX_26405, kox:KOX_05660, lhk:LHK_02491, kox:KOX_10855, bpb:bpr_I2255, rim:ROI_02210, rho:RHOM_13905, kox:KOX_00490, blas:BSY18_22, kox:KOX_10840, koc:AB185_31595, koc:AB185_06315, kox:KOX_07475, kox:KOX_10850

Subsystem: Valine, leucine and isoleucine biosynthesis